P3_E10 (Mvgnu/glyclact): Sulfur metabolism
Organism: an organism or community that the file does not name
6 reactions and 3 genes.
The model file names no subsystems; reactions are grouped by the subsystem or pathway that their identifiers have in BiGG, VMH, KEGG or MetaCyc, so a group may be only a fragment of its pathway.

1. Adenosine 5'-phosphosulfate reductase; (APSR), EC 1.8.4.10
   Adenosine 5'-phosphosulfate + Reduced thioredoxin → AMP + 2 H+ + Sulfite + Oxidized thioredoxin  (cytosol)
   Genes: CIOKGNMK_03846

2. Thiosulfate Reductase (TSULR3e), EC 2.8.1.3
   Oxidized glutathione + Hydrogen sulfide + Sulfite → 2 Reduced glutathione + Thiosulfate  (cytosol)

3. FMNH2 dependent monooxygenase  pentanesulfonate (FDMO5)
   Reduced FMN + O2 + Pentanesulfonate → FMN C17H19N4O9P + H2O + H+ + Pentanal + Sulfite  (cytosol)
   Genes: CIOKGNMK_01346

4. FMNH2 dependent dimethylsulfone monooxygenase (FDMO7)
   Dimethyl sulfone + 2 Reduced FMN + 2 O2 → Formaldehyde + 2 FMN C17H19N4O9P + 2 H2O + 5 H+ + Methanesulfonate  (cytosol)
   Genes: CIOKGNMK_00394

5. FMNH2 dependent monooxygenase (FDMOtau)
   Reduced FMN + O2 + Taurine → Aminoacetaldehyde + FMN C17H19N4O9P + H2O + H+ + Sulfite  (cytosol)
   Genes: CIOKGNMK_01346

6. Aminoacetaldehyde oxidation (ALDD31)
   Aminoacetaldehyde + H2O + NAD+ ⇌ Glycine + 2 H+ + NADH  (cytosol)

Genes: CIOKGNMK_03846, CIOKGNMK_01346, CIOKGNMK_00394